One subsystem of HOT1A3_ProkkaAnnotation_gapfill_model_SEED_model (wosnat/HOT1A3-model), a genome-scale metabolic model of an organism or community that the file does not name: 3 reactions and 2 genes.
The model file names no subsystems; reactions are grouped by the subsystem or pathway that their identifiers have in BiGG, VMH, KEGG or MetaCyc, so a group may be only a fragment of its pathway.

reaction | equation | compartment | EC | gene rule | PMID
beta-D-Galactosyl-1,4-beta-D-glucosylceramide galactohydrolase | H2O + LacCer ⇌ Galactose + Glucocerebroside | cytosol_0 | 3.2.1.23 | ACZ81_RS01185 | -
Digalactosylceramide galactohydrolase | H2O + Digalactosylceramide ⇌ Galactose + Cerebroside | cytosol_0 | 3.2.1.22 | ACZ81_RS01000 | -
beta-D-Galactosyl-1,4-beta-D-glucosylceramide galactohydrolase | H2O + LacCer ⇌ beta D-Galactose + Glucocerebroside | cytosol_0 | 3.2.1.23 | ACZ81_RS01185 | -

Genes: ACZ81_RS01185, ACZ81_RS01000

Subsystem: Sphingolipid metabolism